One subsystem of Hyphomicrobium-nitrativorans (paromita98/RECONSTRUCTION-OF-GENOME-SCALE-METABOLIC-MODEL), a genome-scale metabolic model of Hyphomicrobium nitrativorans: 8 reactions.

reaction | equation | compartment | EC | gene rule | PMID
chitobiose N-acetylglucosaminohydrolase | H2O + Chitobiose -> 2 N-Acetyl-D-glucosamine | cytosol | 3.2.1.52, 3.2.1.29, 3.2.1.30 | - | -
beta-D-Galactosyl-1,4-beta-D-glucosylceramide N-acetylhexosaminohydrolase | H2O + GA2 -> N-Acetyl-D-chondrosamine + LacCer | cytosol | 3.2.1.52, 3.2.1.29, 3.2.1.30 | - | -
Trihexosylceramide N-acetylhexosaminohydrolase | H2O + Globoside -> N-Acetyl-D-chondrosamine + Trihexosylceramide | cytosol | 3.2.1.52, 3.2.1.29, 3.2.1.30 | - | -
N-Acetyl-D-galactosaminyl-(N-acetylneuraminyl)-D-galactosyl-D- glucosylceramide N-acetylhexosaminohydrolase | H2O + GM2 -> N-Acetyl-D-chondrosamine + GM3 | cytosol | 3.2.1.52, 3.2.1.29, 3.2.1.30 | - | -
chitobiose N-acetylglucosaminohydrolase | H2O + Chitobiose -> 2 N-Acetyl-beta-D-glucosamine | cytosol | 3.2.1.52, 3.2.1.29, 3.2.1.30 | - | -
beta-D-Galactosyl-1,4-beta-D-glucosylceramide N-acetylhexosaminohydrolase | H2O + GA2 -> LacCer + N-Acetyl-beta-D-galactosamine | cytosol | 3.2.1.52, 3.2.1.29, 3.2.1.30 | - | -
Trihexosylceramide N-acetylhexosaminohydrolase | H2O + Globoside -> Trihexosylceramide + N-Acetyl-beta-D-galactosamine | cytosol | 3.2.1.52, 3.2.1.29, 3.2.1.30 | - | -
N-Acetyl-D-galactosaminyl-(N-acetylneuraminyl)-D-galactosyl-D- glucosylceramide N-acetylhexosaminohydrolase | H2O + GM2 -> GM3 + N-Acetyl-beta-D-galactosamine | cytosol | 3.2.1.52, 3.2.1.29, 3.2.1.30 | - | -

Subsystem: MUC-GLYCAN DEG